The Consensus Genome-Scale Metabolic Model of Yeast (hongzhonglu/digital_cell_course): Pantothenate and coa biosynthesis
Organism: Saccharomyces cerevisiae S288C
9 reactions and 10 genes.

1. 2-dehydropantoate 2-reductase, EC 1.1.1.169
   2-dehydropantoate + H+ + NADPH → (R)-pantoate + NADP(+)  (cytoplasm)
   Genes: PAN5
   KEGG R02472; MetaNetX MNXR97779

2. pantothenate synthase, EC 6.3.2.1
   (R)-pantoate + ATP + beta-alanine → (R)-pantothenate + AMP + diphosphate + H+  (cytoplasm)
   Genes: PAN6
   KEGG R02473; MetaNetX MNXR102345

3. pantothenate kinase, EC 2.7.1.33
   (R)-pantothenate + ATP → (R)-4'-phosphopantothenic acid + ADP + H+  (cytoplasm)
   Genes: CAB1
   KEGG R03018; MetaNetX MNXR103050

4. phosphopantothenate-cysteine ligase, EC 6.3.2.5
   (R)-4'-phosphopantothenic acid + CTP + L-cysteine → CMP + diphosphate + H+ + N-[(R)-4-phosphonopantothenoyl]-L-cysteine  (cytoplasm)
   Genes: CAB2
   KEGG R04231; MetaNetX MNXR103119

5. phosphopantothenoylcysteine decarboxylase, EC 4.1.1.36
   H+ + N-[(R)-4-phosphonopantothenoyl]-L-cysteine → CO2 + pantetheine 4'-phosphate  (cytoplasm)
   Genes: CAB3 and SIS2 and VHS3
   KEGG R03269; MetaNetX MNXR103098

6. pantetheine-phosphate adenylyltransferase, EC 2.7.7.3
   ATP + H+ + pantetheine 4'-phosphate → 3'-dephospho-CoA + diphosphate  (cytoplasm)
   Genes: CAB4
   Evidence: PMID 19266201
   KEGG R03035; MetaNetX MNXR95892

7. dephospho-CoA kinase
   3'-dephospho-CoA + ATP → ADP + CoA + H+  (cytoplasm)
   Genes: CAB5
   KEGG R00130; MetaNetX MNXR97762

8. 3-methyl-2-oxobutanoate hydroxymethyltransferase, EC 2.1.2.11
   3-methyl-2-oxobutanoate + 5,10-methylenetetrahydrofolate + H2O → 2-dehydropantoate + THF  (mitochondrion)
   Genes: ECM31
   KEGG R01226; MetaNetX MNXR101702

9. panthetheine-phosphate adenylyltransferase
   ATP + H+ + pantetheine 4'-phosphate → 3'-dephospho-CoA + diphosphate  (mitochondrion)
   KEGG R03035; MetaNetX MNXR95892